metaCycRxns (SysBioChalmers/RAVEN): L-dopa and L-dopachrome biosynthesis
Organism: an organism or community that the file does not name
3 reactions.

1. L-Tyrosine,L-dopa:oxygen oxidoreductase, EC 1.14.18.1
   O2 + L-Tyrosine => Dopaquinone + H2O

2. rxn02609
   Leucodopachrome + Dopaquinone => L-Dopa + L-Dopachrome
   Evidence: PMID 19374959

3. rxn11972
   Dopaquinone => Leucodopachrome + H+